One subsystem of Lactobacillus casei ATCC 334 (Tjmoutinho/Lactobacillus), a genome-scale metabolic model of Lacticaseibacillus paracasei ATCC 334: 3 reactions and 2 genes.
The model file names no subsystems; reactions are grouped by the subsystem or pathway that their identifiers have in BiGG, VMH, KEGG or MetaCyc, so a group may be only a fragment of its pathway.

1. 4-hydroxy-5-phenyltetrahydro-1,3-oxazin-2-one:NAD+ oxidoreductase, EC 1.1.1.1
   NAD + 4-Hydroxy-5-phenyltetrahydro-1,3-oxazin-2-one <=> NADH + H+ + 5-Phenyl-1,3-oxazinane-2,4-dione  (cytosol)
   Genes: 321967_._11_._peg_._2184 or 321967_._11_._peg_._777

2. alcophosphamide:NAD+ oxidoreductase, EC 1.1.1.1
   NADH + H+ + Aldophosphamide <=> NAD + Alcophosphamide  (cytosol)
   Genes: 321967_._11_._peg_._2184 or 321967_._11_._peg_._777

3. 2-phenyl-1,3-propanediol monocarbamate:NAD+ oxidoreductase, EC 1.1.1.1
   NAD + 2-Phenyl-1,3-propanediol monocarbamate <=> NADH + H+ + 3-Carbamoyl-2-phenylpropionaldehyde  (cytosol)
   Genes: 321967_._11_._peg_._2184 or 321967_._11_._peg_._777

Genes: 321967_._11_._peg_._2184, 321967_._11_._peg_._777

Subsystem: Drug metabolism - cytochrome P450